Path2Models BMID000000141448: Propanoate metabolism
Organism: Staphylococcus aureus subsp. aureus MSHR1132
12 reactions and 18 genes.
The model assigns no subsystems; reactions are grouped by the KEGG pathway of their KEGG reaction, so a group may be only a fragment of its pathway. Arrows are two-way because the pipeline did not curate directions.

1. Acetyl-CoA:acetyl-CoA C-acetyltransferase (MNXR341_i), EC 2.3.1.16, 2.3.1.9
   CoA + acetoacetyl-CoA(4-) ⇌ 2 acetyl-CoA(4-)  (intracellular)
   Genes: SAMSHR1132_RS01685 or SAMSHR1132_RS02765
   KEGG R00238

2. Acetyl-CoA:carbon-dioxide ligase (ADP-forming) (MNXR358_i), EC 6.4.1.2
   H(+) + malonyl-CoA(5-) + ADP + phosphate ⇌ acetyl-CoA(4-) + ATP + bicarbonate  (intracellular)
   Genes: accC or accB or SAMSHR1132_RS07550 or SAMSHR1132_RS07555 or SAMSHR1132_RS08095 or accD
   KEGG R00742

3. beta-alanine:2-oxoglutarate aminotransferase (MNXR32735_i), EC 2.6.1.19, 2.6.1.55
   3-oxopropanoate + L-glutamate ⇌ beta-alanine zwitterion + 2-oxoglutarate  (intracellular)
   Genes: SAMSHR1132_RS12825
   KEGG R00908

4. L-Alanine:3-oxopropanoate aminotransferase (MNXR738_i), EC 2.6.1.18
   3-oxopropanoate + L-alanine zwitterion ⇌ beta-alanine zwitterion + pyruvate  (intracellular)
   Genes: SAMSHR1132_RS12825
   KEGG R00907

5. ATP:propanoate adenylyltransferase (MNXR5887_i), EC 2.8.3.1, 6.2.1.1, 6.2.1.17
   H(+) + ATP + propionate ⇌ diphosphate(3-) + propanoyl-AMP(1-)  (intracellular)
   Genes: acsA or mbcS
   KEGG R01354

6. Propionyladenylate:CoA propionyltransferase (MNXR5630_i), EC 6.2.1.1, 6.2.1.17
   H(+) + AMP + propionyl-CoA(4-) ⇌ CoA + propanoyl-AMP(1-)  (intracellular)
   Genes: acsA or mbcS
   KEGG R00926

7. ATP:propanoate phosphotransferase (MNXR4375_i), EC 2.7.2.1, 2.7.2.15
   ATP + propionate ⇌ propanoyl phosphate + ADP  (intracellular)
   Genes: SAMSHR1132_RS08150
   KEGG R01353

8. propanoyl-CoA:phosphate propanoyltransferase (MNXR4501_i), EC 2.3.1.8, 2.3.1.n10
   CoA + propanoyl phosphate ⇌ propionyl-CoA(4-) + phosphate  (intracellular)
   Genes: pta
   KEGG R00921

9. propanoyl-CoA:formate C-propanoyltransferase (MNXR3938_i), EC 2.3.1.54
   formate + propionyl-CoA(4-) ⇌ CoA + 2-oxobutanoate  (intracellular)
   Genes: pflB
   KEGG R06987

10. 2-Hydroxybutyrate:NAD+ oxidoreductase (MNXR96_i), EC 1.1.1.27
   H(+) + NADH(2-) + 2-oxobutanoate ⇌ 2-hydroxybutyrate + NAD(+)  (intracellular)
   Genes: SAMSHR1132_RS01070 or SAMSHR1132_RS12810
   KEGG R01000

11. Succinate:CoA ligase (ADP-forming) (MNXR4958_i), EC 6.2.1.4, 6.2.1.5
   ADP + phosphate + succinyl-CoA(5-) ⇌ CoA + succinate(2-) + ATP  (intracellular)
   Genes: sucC or sucD
   KEGG R00405

12. Succinate:CoA ligase (GDP-forming) (MNXR55927_i), EC 6.2.1.4
   H(+) + CoA + succinate(2-) + GTP ⇌ GDP(2-) + phosphate + succinyl-CoA(5-)  (intracellular)
   Genes: sucC or sucD
   KEGG R00432